Path2Models BMID000000141657: Pentose phosphate pathway
Organism: Clostridium botulinum (strain Alaska E43 / Type E3)
22 reactions and 42 genes.
The model assigns no subsystems; reactions are grouped by the KEGG pathway of their KEGG reaction, so a group may be only a fragment of its pathway. Arrows are two-way because the pipeline did not curate directions.

- D-fructofuranose 1,6-bisphosphate(4-) ⇌ D-glyceraldehyde 3-phosphate + glycerone phosphate in the intracellular. D-fructose-1,6-bisphosphate D-glyceraldehyde-3-phosphate-lyase (glycerone-phosphate-forming) (EC 4.1.2.13), encoded by CLH_1252 or CLH_2864 or MetaCyc_GHKO_1248_MONOMER or MetaCyc_GHKO_2855_MONOMER.
- D-glyceraldehyde 3-phosphate + acetaldehyde ⇌ 2-deoxy-D-ribofuranose 5-phosphate(2-) in the intracellular. 2-deoxy-D-ribose-5-phosphate acetaldehyde-lyase (D-glyceraldehyde-3-phosphate-forming) (EC 4.1.2.4), encoded by CLH_0702 or MetaCyc_GHKO_697_MONOMER.
- H(+) + 2-deoxy-D-ribofuranose 5-phosphate(2-) + ADP ⇌ ATP + Deoxyribose in the intracellular. R02750 (EC 2.7.1.15), encoded by CLH_1439.
- 2-deoxy-alpha-D-ribose 1-phosphate(2-) ⇌ 2-deoxy-D-ribofuranose 5-phosphate(2-) in the intracellular. 2-deoxy-D-ribose 1-phosphate 1,5-phosphomutase (EC 5.4.2.7), encoded by CLH_1495 or MetaCyc_GHKO_1490_MONOMER.
- sedoheptulose 7-phosphate(2-) + D-glyceraldehyde 3-phosphate ⇌ D-xylulose 5-phosphate(2-) + D-ribose 5-phosphate in the intracellular. Sedoheptulose-7-phosphate:D-glyceraldehyde-3-phosphate glycolaldehyde transferase (EC 2.2.1.1), encoded by CLH_1496 or CLH_3106 or CLH_3107 or CLH_3323 or CLH_3324 or MetaCyc_GHKO_3096_MONOMER or MetaCyc_GHKO_3097_MONOMER or MetaCyc_GHKO_1491_MONOMER or MetaCyc_GHKO_1492_MONOMER or MetaCyc_GHKO_3305_MONOMER or MetaCyc_GHKO_3306_MONOMER.
- H(+) + AMP + 5-phosphoribosyl diphosphate ⇌ ATP + D-ribose 5-phosphate in the intracellular. ATP:D-ribose-5-phosphate diphosphotransferase (EC 2.7.6.1), encoded by CLH_0141 or CLH_2023 or MetaCyc_GHKO_2015_MONOMER or MetaCyc_GHKO_140_MONOMER.
- alpha-D-ribose 1-phosphate(2-) ⇌ D-ribose 5-phosphate in the intracellular. D-Ribose 1,5-phosphomutase (EC 5.4.2.2, 5.4.2.7), encoded by CLH_1495 or CLH_2229 or MetaCyc_GHKO_1490_MONOMER.
- H(+) + ADP + D-ribose 5-phosphate ⇌ ATP + beta-D-ribose in the intracellular. ATP:D-ribose 5-phosphotransferase (EC 2.7.1.15), encoded by CLH_1439.
- D-ribulose 5-phosphate(2-) ⇌ D-ribose 5-phosphate in the intracellular. D-ribose-5-phosphate aldose-ketose-isomerase (EC 5.3.1.20, 5.3.1.6), encoded by CLH_0478 or MetaCyc_GHKO_475_MONOMER.
- D-xylulose 5-phosphate(2-) ⇌ D-ribulose 5-phosphate(2-) in the intracellular. D-Ribulose-5-phosphate 3-epimerase (EC 5.1.3.1), encoded by CLH_1174 or MetaCyc_GHKO_1170_MONOMER.
- CO(2) + D-ribulose 5-phosphate(2-) + NADPH ⇌ 6-phosphonatooxy-D-gluconate + NADP(+) in the intracellular. 6-phospho-D-gluconate:NADP+ 2-oxidoreductase (decarboxylating) (EC 1.1.1.-, 1.1.1.44), no gene assigned.
- H2O + 6-O-phosphono-D-glucono-1,5-lactone ⇌ H(+) + 6-phosphonatooxy-D-gluconate in the intracellular. 6-Phospho-D-glucono-1,5-lactone lactonohydrolase (EC 3.1.1.31), encoded by CLH_2656 or MetaCyc_GHKO_676_MONOMER.
- H(+) + 6-O-phosphono-D-glucono-1,5-lactone + NADPH ⇌ NADP(+) + beta-D-glucose 6-phosphate(2-) in the intracellular. D-glucose-6-phosphate:NADP+ 1-oxidoreductase (EC 1.1.1.49), no gene assigned.
- alpha-D-glucose 6-phosphate(2-) ⇌ beta-D-glucose 6-phosphate(2-) in the intracellular. alpha-D-Glucose 6-phosphate ketol-isomerase (EC 5.1.3.15, 5.3.1.9), encoded by CLH_0389.
- D-xylulose 5-phosphate(2-) + D-erythrose 4-phosphate(2-) ⇌ D-glyceraldehyde 3-phosphate + beta-D-fructofuranose 6-phosphate(2-) in the intracellular. D-Fructose 6-phosphate:D-glyceraldehyde-3-phosphate glycolaldehyde transferase (EC 2.2.1.1), encoded by CLH_1496 or CLH_3106 or CLH_3107 or CLH_3323 or CLH_3324 or MetaCyc_GHKO_3096_MONOMER or MetaCyc_GHKO_3097_MONOMER or MetaCyc_GHKO_1491_MONOMER or MetaCyc_GHKO_1492_MONOMER or MetaCyc_GHKO_3305_MONOMER or MetaCyc_GHKO_3306_MONOMER.
- D-erythrose 4-phosphate(2-) + beta-D-fructofuranose 6-phosphate(2-) ⇌ sedoheptulose 7-phosphate(2-) + D-glyceraldehyde 3-phosphate in the intracellular. sedoheptulose-7-phosphate:D-glyceraldehyde-3-phosphate glyceronetransferase (EC 2.2.1.2), encoded by CLH_1499 or MetaCyc_GHKO_386_MONOMER or MetaCyc_GHKO_1494_MONOMER.
- H2O + acetyl phosphate(2-) + D-glyceraldehyde 3-phosphate ⇌ D-xylulose 5-phosphate(2-) + phosphate in the intracellular. D-Xylulose 5-phosphate D-glyceraldehyde-3-phosphate-lyase (adding phosphate; acetyl-phosphate-forming) (EC 4.1.2.22, 4.1.2.9), no gene assigned.
- H(+) + D-fructofuranose 1,6-bisphosphate(4-) + ADP ⇌ ATP + beta-D-fructofuranose 6-phosphate(2-) in the intracellular. ATP:D-fructose-6-phosphate 1-phosphotransferase (EC 2.7.1.11), encoded by CLH_0735 or CLH_3087 or CLH_2300 or MetaCyc_GHKO_730_MONOMER or MetaCyc_GHKO_3078_MONOMER.
- H2O + D-fructofuranose 1,6-bisphosphate(4-) ⇌ beta-D-fructofuranose 6-phosphate(2-) + phosphate in the intracellular. D-Fructose-1,6-bisphosphate 1-phosphohydrolase (EC 3.1.3.11), encoded by CLH_2300 or CLH_0735 or CLH_3087 or MetaCyc_GHKO_2292_MONOMER.
- beta-D-fructofuranose 6-phosphate(2-) ⇌ alpha-D-glucose 6-phosphate(2-) in the intracellular. alpha-D-Glucose 6-phosphate ketol-isomerase (EC 5.3.1.9), encoded by CLH_0389 or MetaCyc_GHKO_387_MONOMER.
- H(+) + AMP + D-fructofuranose 1,6-bisphosphate(4-) ⇌ ADP + beta-D-fructofuranose 6-phosphate(2-) in the intracellular. ADP:D-fructose-6-phosphate 1-phosphotransferase (EC 2.7.1.146), encoded by CLH_0735 or CLH_2300 or CLH_3087.
- H2O + D-glucono-1,5-lactone ⇌ H(+) + D-gluconate in the intracellular. D-Glucono-1,5-lactone lactonohydrolase (EC 3.1.1.17), no gene assigned.